A KEGG organism pathway
Organism: Pigmentibacter sp. JX0631 (Prokaryotes > Bacteria > Bdellovibrionota > Pigmentibacter)
Projected from a reference pathway through KEGG orthologs, so not all of it need apply to this organism.

Reaction sequence 1
1) ADP => dADP. dADP + Thioredoxin disulfide + H2O <=> Thioredoxin + ADP (R02017, EC 1.17.4.1). Catalysed by ribonucleoside-diphosphate reductase alpha chain: QEJ31_09470, QEJ31_15130; ribonucleoside-diphosphate reductase beta chain: QEJ31_15125.
2) dADP <=> dATP. ATP + dADP <=> ADP + dATP (R01137, EC 2.7.4.6). Catalysed by nucleoside-diphosphate kinase: ndk (QEJ31_06910).
3) New starting compound: GDP => dGDP. dGDP + Thioredoxin disulfide + H2O <=> GDP + Thioredoxin (R02019, EC 1.17.4.1). Catalysed by ribonucleoside-diphosphate reductase alpha chain: QEJ31_09470, QEJ31_15130; ribonucleoside-diphosphate reductase beta chain: QEJ31_15125.
4) dGDP <=> dGTP. ATP + dGDP <=> ADP + dGTP (R01857, EC 2.7.4.6). Catalysed by nucleoside-diphosphate kinase: ndk.
5) New starting compound: CDP => dCDP. dCDP + Thioredoxin disulfide + H2O <=> Thioredoxin + CDP (R02024, EC 1.17.4.1). Catalysed by ribonucleoside-diphosphate reductase alpha chain: QEJ31_09470, QEJ31_15130; ribonucleoside-diphosphate reductase beta chain: QEJ31_15125.
6) dCDP <=> dCTP. ATP + dCDP <=> ADP + dCTP (R02326, EC 2.7.4.6). Catalysed by nucleoside-diphosphate kinase: ndk.
7) New starting compound: UDP <=> dUDP. dUDP + Thioredoxin disulfide + H2O <=> Thioredoxin + UDP (R02018, EC 1.17.4.1). Catalysed by ribonucleoside-diphosphate reductase alpha chain: QEJ31_09470, QEJ31_15130; ribonucleoside-diphosphate reductase beta chain: QEJ31_15125.
8) dUDP <=> dUTP. ATP + dUDP <=> ADP + dUTP (R02331, EC 2.7.4.6). Catalysed by nucleoside-diphosphate kinase: ndk.

Reaction sequence 2
1) UDP <=> dUDP. Reaction R02018 (QEJ31_09470, QEJ31_15130, QEJ31_15125), as in step 7 of reaction sequence 1.
2) dUDP <=> dUTP. Reaction R02331 (ndk), as in step 8 of reaction sequence 1.
3) dUTP => dUMP. dUTP + H2O <=> dUMP + Diphosphate (R02100, EC 3.6.1.23). Catalysed by dUTP diphosphatase: dut (QEJ31_10390).
4) dUMP => dTMP. 5,10-Methylenetetrahydrofolate + dUMP + NADPH + H+ <=> Tetrahydrofolate + dTMP + NADP+ (R06613, EC 2.1.1.148). Catalysed by thymidylate synthase (FAD): thyX (QEJ31_12895).
5) dTMP => dTDP. ATP + dTMP <=> ADP + dTDP (R02094, EC 2.7.4.9). Catalysed by dTMP kinase: tmk (QEJ31_00710), QEJ31_03175.
6) dTDP <=> dTTP. ATP + dTDP <=> ADP + dTTP (R02093, EC 2.7.4.6). Catalysed by nucleoside-diphosphate kinase: ndk.

Reaction sequence 3
1) IMP => N6-(1,2-Dicarboxyethyl)-AMP. GTP + IMP + L-Aspartate <=> GDP + Orthophosphate + N6-(1,2-Dicarboxyethyl)-AMP (R01135, EC 6.3.4.4). Catalysed by adenylosuccinate synthase: QEJ31_01220.
2) N6-(1,2-Dicarboxyethyl)-AMP => AMP. N6-(1,2-Dicarboxyethyl)-AMP <=> Fumarate + AMP (R01083, EC 4.3.2.2). Catalysed by adenylosuccinate lyase: purB (QEJ31_12855).
3) AMP <=> ADP. ATP + AMP <=> 2 ADP (R00127, EC 2.7.4.3). Catalysed by adenylate kinase: QEJ31_02355, QEJ31_03945.
4) ADP <=> ATP. ATP + NDP <=> ADP + Nucleoside triphosphate (R00331, EC 2.7.4.6). Catalysed by nucleoside-diphosphate kinase: ndk.

Reaction sequence 4 (genes listed for only part of it)
1) IMP => Xanthosine 5'-phosphate. IMP + NAD+ + H2O <=> Xanthosine 5'-phosphate + NADH + H+ (R01130, EC 1.1.1.205). Catalysed by IMP dehydrogenase: guaB (QEJ31_06305).
2) Xanthosine 5'-phosphate => GMP. ATP + Xanthosine 5'-phosphate + Ammonia <=> AMP + Diphosphate + GMP (R01230, EC 6.3.5.2). Catalysed by GMP synthase (glutamine-hydrolysing): guaA (QEJ31_06310). Alternatively: ATP + Xanthosine 5'-phosphate + L-Glutamine + H2O <=> AMP + Diphosphate + GMP + L-Glutamate (R01231, EC 6.3.5.2). Catalysed by GMP synthase (glutamine-hydrolysing): guaA.
3) GMP <=> GDP. Reaction R00332. No gene is listed for this step.
4) GDP <=> GTP. ATP + GDP <=> ADP + GTP (R00330, EC 2.7.4.6). Catalysed by nucleoside-diphosphate kinase: ndk.

Reaction sequence 5 (genes listed for only part of it)
1) UMP <=> UDP. Reaction R00158. No gene is listed for this step.
2) UDP <=> UTP. ATP + UDP <=> ADP + UTP (R00156, EC 2.7.4.6). Catalysed by nucleoside-diphosphate kinase: ndk.
3) UTP => CTP. ATP + UTP + Ammonia <=> ADP + Orthophosphate + CTP (R00571, EC 6.3.4.2). Catalysed by CTP synthase: QEJ31_00175. Alternatively: ATP + UTP + L-Glutamine + H2O <=> ADP + Orthophosphate + CTP + L-Glutamate (R00573, EC 6.3.4.2). Catalysed by CTP synthase: QEJ31_00175.
4) CTP <=> CDP. ATP + CDP <=> ADP + CTP (R00570, EC 2.7.4.6). Catalysed by nucleoside-diphosphate kinase: ndk.

Reaction sequence 6 (genes listed for only part of it)
1) GMP => Guanosine. GMP + H2O <=> Guanosine + Orthophosphate (R01227, EC 3.1.3.5). Catalysed by 5'/3'-nucleotidase: surE (QEJ31_12590).
2) Guanosine <=> Guanine. Guanosine + Orthophosphate <=> Guanine + alpha-D-Ribose 1-phosphate (R02147, EC 2.4.2.1). Catalysed by purine-nucleoside phosphorylase: QEJ31_01385.
3) Guanine => Xanthine. Reaction R01676. No gene is listed for this step.
4) Xanthine => Urate. Reaction R02103 or R02107. No gene is listed for this step.

Further reactions
- IMP => Inosine. IMP + H2O <=> Inosine + Orthophosphate (R01126, EC 3.1.3.5). Catalysed by 5'/3'-nucleotidase: surE.
- AMP => Adenosine. AMP + H2O <=> Adenosine + Orthophosphate (R00183, EC 3.1.3.5). Catalysed by 5'/3'-nucleotidase: surE.
- Inosine <=> Hypoxanthine. Inosine + Orthophosphate <=> Hypoxanthine + alpha-D-Ribose 1-phosphate (R01863, EC 2.4.2.1). Catalysed by purine-nucleoside phosphorylase: QEJ31_01385.
- AMP => Adenine. AMP + H2O <=> Adenine + D-Ribose 5-phosphate (R00182, EC 3.2.2.4). Catalysed by AMP nucleosidase: QEJ31_09320.
- Adenine <=> AMP. AMP + Diphosphate <=> Adenine + 5-Phospho-alpha-D-ribose 1-diphosphate (R00190, EC 2.4.2.7). Catalysed by adenine phosphoribosyltransferase: QEJ31_14155.
- Adenine => Hypoxanthine. Adenine + H2O <=> Hypoxanthine + Ammonia (R01244, EC 3.5.4.2). Catalysed by adenine deaminase: QEJ31_11655.
- Hypoxanthine => IMP. IMP + Diphosphate <=> Hypoxanthine + 5-Phospho-alpha-D-ribose 1-diphosphate (R01132, EC 2.4.2.8). Catalysed by hypoxanthine phosphoribosyltransferase: hpt (QEJ31_01390).
- dGMP => Deoxyguanosine. dGMP + H2O <=> Deoxyguanosine + Orthophosphate (R01968, EC 3.1.3.5). Catalysed by 5'/3'-nucleotidase: surE.
- Deoxyguanosine <=> Guanine. Deoxyguanosine + Orthophosphate <=> Guanine + 2-Deoxy-D-ribose 1-phosphate (R01969, EC 2.4.2.1). Catalysed by purine-nucleoside phosphorylase: QEJ31_01385.
- Guanine => GMP. GMP + Diphosphate <=> Guanine + 5-Phospho-alpha-D-ribose 1-diphosphate (R01229, EC 2.4.2.8). Catalysed by hypoxanthine phosphoribosyltransferase: hpt.
- Uracil => UMP. UMP + Diphosphate <=> Uracil + 5-Phospho-alpha-D-ribose 1-diphosphate (R00966, EC 2.4.2.9). Catalysed by uracil phosphoribosyltransferase: upp (QEJ31_02050).
- UMP => Uridine. UMP + H2O <=> Uridine + Orthophosphate (R00963, EC 3.1.3.5). Catalysed by 5'/3'-nucleotidase: surE.
- Uridine => UMP. ATP + Uridine <=> ADP + UMP (R00964, EC 2.7.1.48). Catalysed by uridine kinase: udk (QEJ31_02055), udk (QEJ31_05220).
- Uridine => UMP. GTP + Uridine <=> GDP + UMP (R00968, EC 2.7.1.48). Catalysed by uridine kinase: udk.
- Uridine <=> Uracil. Uridine + Orthophosphate <=> Uracil + alpha-D-Ribose 1-phosphate (R01876, EC 2.4.2.3). Catalysed by uridine phosphorylase: QEJ31_03285.
- CMP => Cytidine. CMP + H2O <=> Cytidine + Orthophosphate (R00511, EC 3.1.3.5). Catalysed by 5'/3'-nucleotidase: surE.
- Cytidine => CMP. ATP + Cytidine <=> ADP + CMP (R00513, EC 2.7.1.48). Catalysed by uridine kinase: udk.
- CMP <=> CDP. ATP + CMP <=> ADP + CDP (R00512, EC 2.7.4.25). Catalysed by CMP/dCMP kinase: cmk (QEJ31_07315), QEJ31_12095.
- Cytidine => CMP. GTP + Cytidine <=> GDP + CMP (R00517, EC 2.7.1.48). Catalysed by uridine kinase: udk.
- dCMP => dUMP. dCMP + H2O <=> dUMP + Ammonia (R01663, EC 3.5.4.12). Catalysed by dCMP deaminase: QEJ31_06450.
- dUMP => dUDP. ATP + dUMP <=> ADP + dUDP (R02098, EC 2.7.4.9). Catalysed by dTMP kinase: tmk, QEJ31_03175.
- dUMP => Deoxyuridine. dUMP + H2O <=> Deoxyuridine + Orthophosphate (R02102, EC 3.1.3.5). Catalysed by 5'/3'-nucleotidase: surE.
- Deoxyuridine => dUMP. ATP + Deoxyuridine <=> ADP + dUMP (R02099, EC 2.7.1.21). Catalysed by thymidine kinase: QEJ31_14135.
- dCMP => Deoxycytidine. dCMP + H2O <=> Deoxycytidine + Orthophosphate (R01664, EC 3.1.3.5). Catalysed by 5'/3'-nucleotidase: surE.
- dCMP <=> dCDP. ATP + dCMP <=> ADP + dCDP (R01665, EC 2.7.4.25). Catalysed by CMP/dCMP kinase: cmk, QEJ31_12095.
- dTMP => Thymidine. dTMP + H2O <=> Thymidine + Orthophosphate (R01569, EC 3.1.3.5). Catalysed by 5'/3'-nucleotidase: surE.
- Thymidine => dTMP. ATP + Thymidine <=> ADP + dTMP (R01567, EC 2.7.1.21). Catalysed by thymidine kinase: QEJ31_14135.
- dTTP => dTMP. dTTP + H2O <=> dTMP + Diphosphate (R11323, EC 3.6.1.9, 3.6.1.-). Catalysed by nucleoside triphosphate diphosphatase: QEJ31_11900; nucleoside triphosphate pyrophosphatase: QEJ31_00065.
- Adenosine <=> Adenine. Adenosine + Orthophosphate <=> Adenine + alpha-D-Ribose 1-phosphate (R01561, EC 2.4.2.1). Catalysed by purine-nucleoside phosphorylase: QEJ31_01385.
- Xanthine => Xanthosine 5'-phosphate. Xanthosine 5'-phosphate + Diphosphate <=> Xanthine + 5-Phospho-alpha-D-ribose 1-diphosphate (R02142, EC 2.4.2.8). Catalysed by hypoxanthine phosphoribosyltransferase: hpt.
- Xanthosine 5'-phosphate => Xanthosine. Xanthosine 5'-phosphate + H2O <=> Xanthosine + Orthophosphate (R02719, EC 3.1.3.5). Catalysed by 5'/3'-nucleotidase: surE.
- Xanthosine <=> Xanthine. Xanthosine + Orthophosphate <=> Xanthine + alpha-D-Ribose 1-phosphate (R02297, EC 2.4.2.1). Catalysed by purine-nucleoside phosphorylase: QEJ31_01385.
- ATP => AMP. ATP + H2O <=> AMP + Diphosphate (R00087, EC 3.6.1.9). Catalysed by nucleoside triphosphate diphosphatase: QEJ31_11900.
- GTP => GMP. GTP + H2O <=> GMP + Diphosphate (R00426, EC 3.6.1.9). Catalysed by nucleoside triphosphate diphosphatase: QEJ31_11900.
- UTP => UMP. UTP + H2O <=> UMP + Diphosphate (R00662, EC 3.6.1.9, 3.6.1.-). Catalysed by nucleoside triphosphate diphosphatase: QEJ31_11900; nucleoside triphosphate pyrophosphatase: QEJ31_00065.
- CTP => CMP. CTP + H2O <=> CMP + Diphosphate (R00515, EC 3.6.1.9, 3.6.1.-). Catalysed by nucleoside triphosphate diphosphatase: QEJ31_11900; nucleoside triphosphate pyrophosphatase: QEJ31_00065.
- XTP => Xanthosine 5'-phosphate. XTP + H2O <=> Xanthosine 5'-phosphate + Diphosphate (R02720, EC 3.6.1.66). Catalysed by XTP/dITP diphosphohydrolase: QEJ31_07280.
- dIDP <=> dITP. ATP + dIDP <=> ADP + dITP (R03530, EC 2.7.4.6). Catalysed by nucleoside-diphosphate kinase: ndk.
- dITP => 2'-Deoxyinosine 5'-phosphate. dITP + H2O <=> 2'-Deoxyinosine 5'-phosphate + Diphosphate (R03531, EC 3.6.1.66). Catalysed by XTP/dITP diphosphohydrolase: QEJ31_07280.
- 2'-Deoxyinosine 5'-phosphate => Deoxyinosine. 2'-Deoxyinosine 5'-phosphate + H2O <=> Deoxyinosine + Orthophosphate (R12958, EC 3.1.3.5). Catalysed by 5'/3'-nucleotidase: surE.
- Deoxyinosine <=> Hypoxanthine. Deoxyinosine + Orthophosphate <=> Hypoxanthine + 2-Deoxy-D-ribose 1-phosphate (R02748, EC 2.4.2.1). Catalysed by purine-nucleoside phosphorylase: QEJ31_01385.
- IDP <=> ITP. ATP + IDP <=> ADP + ITP (R00722, EC 2.7.4.6). Catalysed by nucleoside-diphosphate kinase: ndk.
- dAMP <=> dADP. ATP + dAMP <=> ADP + dADP (R01547, EC 2.7.4.3). Catalysed by adenylate kinase: QEJ31_02355, QEJ31_03945.
- dAMP => Deoxyadenosine. dAMP + H2O <=> Deoxyadenosine + Orthophosphate (R02088, EC 3.1.3.5). Catalysed by 5'/3'-nucleotidase: surE.
- Deoxyadenosine <=> Adenine. Deoxyadenosine + Orthophosphate <=> Adenine + 2-Deoxy-D-ribose 1-phosphate (R02557, EC 2.4.2.1). Catalysed by purine-nucleoside phosphorylase: QEJ31_01385.

The pathway described above: Nucleotide metabolism - Pigmentibacter sp. JX0631
KEGG pathway pij01232
Class: Pathway map

Modules complete in this genome
- Adenine ribonucleotide biosynthesis, IMP => ADP,ATP (M00049)
- Deoxyribonucleotide biosynthesis, ADP/GDP/CDP/UDP => dATP/dGTP/dCTP/dUTP (M00053)
- Pyrimidine deoxyribonucleotide biosynthesis, UDP => dTTP (M00938)
